AGORA2 Escherichia coli ONT H33 str C48 93: Reactions with no subsystem
Organism: Escherichia coli ONT H33 str C48 93
36 reactions and 11 genes.

1. ATP synthase (four protons for one ATP), periplasmatic (ATPS4pp)
   ADP [cytosol] + 4 proton [periplasm] + hydrogenphosphate [cytosol] -> ATP [cytosol] + Water [cytosol] + 3 proton [cytosol]

2. cytochrome oxidase bd (ubiquinol-8: 2 protons), periplasmatic (CYTBDpp)
   2 proton [cytosol] + 0.5 O2 [cytosol] + Ubiquinol-8 [cytosol] -> Water [cytosol] + 2 proton [periplasm] + Ubiquinone-8 [cytosol]

3. formate dehydrogenase (quinone-8: 2 protons), periplasmatic (FDH2pp)
   Formate [cytosol] + 3 proton [cytosol] + Ubiquinone-8 [cytosol] -> Carbon dioxide [cytosol] + 2 proton [periplasm] + Ubiquinol-8 [cytosol]

4. FMNH2-dependent monooxygenase (FDMO), EC 1.14.14.5
   Reduced FMN + Isethionic acid + O2 -> FMN + glycolaldehyde + Water + proton + Sulfite  (cytosol)
   Genes: C4893_RS19165

5. FMNH2-dependent monooxygenase (methanesulfonate) (FDMO2), EC 1.14.14.34, 1.14.14.5, 1.14.14.
   Reduced FMN + methanesulfonate + O2 -> formaldehyde + FMN + Water + proton + Sulfite  (cytosol)
   Genes: C4893_RS19165

6. FMNH2-dependent monooxygenase (ethanesulfonate) (FDMO3)
   ethanesulfonate + Reduced FMN + O2 -> Acetaldehyde + FMN + Water + proton + Sulfite  (cytosol)
   Genes: C4893_RS19165

7. FMNH2-dependent monooxygenase (butanesulfonate) (FDMO4), EC 1.14.14.5
   butanesulfonate + Reduced FMN + O2 -> Butanal + FMN + Water + proton + Sulfite  (cytosol)
   Genes: C4893_RS19165

8. FMN-dependent monooxygenase (hexanesulfonate) (FDMO5)
   Reduced FMN + hexanesulfonate + O2 -> FMN + Water + proton + hexanal + Sulfite  (cytosol)
   Genes: C4893_RS19165

9. FMNH2-dependent monooxygenase (sulfoacetate) (FDMO6)
   Reduced FMN + O2 + sulfoacetate -> FMN + glyoxylate + Water + proton + Sulfite  (cytosol)
   Genes: C4893_RS19165

10. frdo (FRDO), EC 1.18.1.2
   Reduced ferredoxin + Nicotinamide adenine dinucleotide phosphate -> Oxidized ferredoxin + proton + Nicotinamide adenine dinucleotide phosphate - reduced  (cytosol)
   Genes: C4893_RS03825

11. hydrogen:ferredoxin oxidoreductase (HYD4), EC 1.12.7.2
   Reduced ferredoxin -> Oxidized ferredoxin + Hydrogen  (cytosol)

12. hydrogenase (ubiquinone-8: 2 protons), periplasmatic (HYD1pp)
   Hydrogen [cytosol] + 2 proton [cytosol] + Ubiquinone-8 [cytosol] -> 2 proton [periplasm] + Ubiquinol-8 [cytosol]

13. Hydrogenase (menaquinone8: 2 protons), periplasmatic (HYD2pp)
   Hydrogen [cytosol] + 2 proton [cytosol] + Menaquinone 8 [cytosol] -> 2 proton [periplasm] + Menaquinol 8 [cytosol]

14. Cytochrome oxidase, proton pump (Menaquinol), periplasmatic (CYOmqpp)
   4 proton [cytosol] + Menaquinol 8 [cytosol] + 0.5 O2 [cytosol] -> Water [cytosol] + 4 proton [periplasm] + Menaquinone 8 [cytosol]

15. NADH dehydrogenase (menaquinone-8 & 0 protons) (NADH10), EC 1.6.5.3
   proton + Menaquinone 8 + Nicotinamide adenine dinucleotide - reduced -> Menaquinol 8 + Nicotinamide adenine dinucleotide  (cytosol)
   Genes: C4893_RS18065

16. cytochrome oxidase bd (menaquinol-8: 2 protons), periplasmatic (CYTBD2pp)
   2 proton [cytosol] + Menaquinol 8 [cytosol] + 0.5 O2 [cytosol] -> Water [cytosol] + 2 proton [periplasm] + Menaquinone 8 [cytosol]

17. bio1
   0.0079397 10-Formyltetrahydrofolate + 0.0079397 2-Demethylmenaquinone 8 + 0.0079397 5-Methyltetrahydrofolate + 0.0079397 acyl carrier protein + 0.0018061 Peptidoglycan polymer (n subunits) + 0.0079397 Adenosylcobalamin + 0.26756 L-alanine + 0.0079397 S-Adenosyl-L-methionine + 0.1934 L-arginine + 0.14833 L-asparagine + 0.14833 L-aspartate + 41.2914 ATP + 0.0079397 calcium(2+) + 0.0079397 Chloride + 0.0085871 cardiolipin (tetraoctadecanoyl, n-C18:0) + 0.0085871 cardiolipin (14-methyl-hexadecanoyl, anteiso-C17) + 0.0085871 cardiolipin (15-methyl-hexadecanoyl, iso-C17) + 0.0079397 Coenzyme A + 0.0079397 Co2+ + 0.025039 core oligosaccharide lipid A + 0.026124 CTP + 0.0079397 Cu2+ + 0.056954 L-cysteine + 0.013275 dATP + 0.013598 dCTP + 0.013598 dGTP + DNA replication + 0.013275 dTTP + 0.0079397 Flavin adenine dinucleotide oxidized + 0.0079397 Fe2+ + 0.0079397 Fe3+ + 0.261 L-glutamine + 0.261 L-glutamate + 0.40933 Glycine + 0.0079397 Reduced glutathione + 0.042403 GTP + 41.257 proton + 0.081948 L-histidine + 0.27043 L-isoleucine + 0.0079397 potassium + 0.02504 KDO(2)-lipid IV(A) with laurate + 0.34746 L-leucine + 0.3237 L-lysine + 0.1135 L-methionine + 0.0079397 magnesium + 0.0079397 Mn2+ + 0.0079397 Menaquinone 8 + 0.0079397 Nicotinamide adenine dinucleotide + 0.0079397 Nicotinamide adenine dinucleotide phosphate + 0.0085871 phosphatidylethanolamine (dioctadecanoyl, n-C18:0) + 0.0085871 Phosphatidylethanolamine (14-methyl-hexadecanoyl, anteiso-C17) + 0.0085871 Phosphatidylethanolamine (15-methyl-hexadecanoyl, iso-C17) + 0.0085871 Phosphatidylglycerol (dioctadecanoyl, n-C18:0) + 0.0085871 Phosphatidylglycerol (14-methyl-hexadecanoyl, anteiso-C17) + 0.0085871 Phosphatidylglycerol (15-methyl-hexadecanoyl, iso-C17) + 0.17619 L-phenylalanine + 0.0079397 Protoheme + 0.16103 L-proline + Protein biosynthesis + 0.0079397 Putrescine + 0.0079397 Pyridoxal 5-phosphate + 0.0079397 Ubiquinone-8 + 0.0079397 Riboflavin + RNA transcription + 0.21675 L-serine + 0.0079397 Siroheme + 0.0079397 sulfate + 0.0079397 Spermidine + 0.0079397 5,6,7,8-Tetrahydrofolate + 0.0079397 Thiamine diphosphate + 0.18684 L-threonine + 0.054496 L-tryptophan + 0.11104 L-tyrosine + 0.0018061 Undecaprenyl diphosphate + 0.028225 UTP + 0.30772 L-valine + 0.0079397 Zinc -> 0.0072242 Peptidoglycan polymer (n-1 subunits) + 41.257 ADP + 0.0079397 apoprotein + Produced biomass + 0.0079397 Cobinamide + 0.0079397 5,6-Dimethylbenzimidazole + 45.354 Water + 41.2491 hydrogenphosphate + 0.18489 Diphosphate  (cytosol)

18. Dimethyl sulfoxide reductase (Menaquinol 8) (DMSOR1), EC 1.8.5.3
   Dimethyl sulfoxide + Menaquinol 8 -> Dimethyl sulfide + Water + Menaquinone 8  (cytosol)
   Genes: C4893_RS16120 and C4893_RS16125 and C4893_RS16115

19. Dimethyl sulfoxide reductase (Menaquinol), periplasmatic (DMSORmqpp)
   Dimethyl sulfoxide [periplasm] + Menaquinol 8 [cytosol] -> Dimethyl sulfide [periplasm] + Water [periplasm] + Menaquinone 8 [cytosol]

20. Ammonia-forming cytochrome c nitrite reductase, periplasmic (Menaquinol), periplasmatic (NO2rPmqpp)
   2 proton [periplasm] + 3 Menaquinol 8 [cytosol] + Nitrite [periplasm] -> 2 Water [periplasm] + 3 Menaquinone 8 [cytosol] + Ammonium [periplasm]

21. Nitrate reductase (Menaquinol-8), periplasmatic (NO3R2pp)
   2 proton [cytosol] + Menaquinol 8 [cytosol] + Nitrate [cytosol] -> Water [cytosol] + 2 proton [periplasm] + Menaquinone 8 [cytosol] + Nitrite [cytosol]

22. Cytochrome c nitrite reductase (NTRIR5), EC 1.7.2.2
   6 Ferricytochrome c + 2 Water + Ammonium <-> 6 Ferrocytochrome C + 8 proton + Nitrite  (cytosol)
   Genes: C4893_RS03130

23. Respiratory nitrate reductase, periplasmic (Menaquinol), periplasmatic (NO3rPmqpp)
   Menaquinol 8 [cytosol] + Nitrate [periplasm] -> Water [periplasm] + Menaquinone 8 [cytosol] + Nitrite [periplasm]

24. Ammonia-forming cytochrome c nitrite reductase, periplasmic (Ubiquinol), periplasmatic (NO2rPuqpp)
   2 proton [periplasm] + Nitrite [periplasm] + 3 Ubiquinol-8 [cytosol] -> 2 Water [periplasm] + Ammonium [periplasm] + 3 Ubiquinone-8 [cytosol]

25. Trimethylamine N-oxide reductase (menaquinol 8) (TMAOR1), EC 1.6.6.9
   proton + Menaquinol 8 + Trimethylamine N-oxide -> Water + Menaquinone 8 + trimethylamine  (cytosol)
   Genes: C4893_RS16115 and C4893_RS16125 and C4893_RS16120

26. Trimethylamine N-oxide reductase menaquinol 8 (extracellular) irreversible, periplasmatic (TMAOR1epp)
   proton [periplasm] + Menaquinol 8 [cytosol] + Trimethylamine N-oxide [periplasm] -> Water [periplasm] + Menaquinone 8 [cytosol] + trimethylamine [periplasm]

27. Trimethylamine N-oxide reductase demethylmenaquinol 8 (extracellular), periplasmatic (TMAOR2epp)
   2-Demethylmenaquinol 8 [cytosol] + proton [periplasm] + Trimethylamine N-oxide [periplasm] <-> 2-Demethylmenaquinone 8 [cytosol] + Water [periplasm] + trimethylamine [periplasm]

28. Hydrogenase (Demethylmenaquinone-8: 2 protons) (HYD3), EC 1.12.99.6
   2-Demethylmenaquinone 8 + Hydrogen -> 2-Demethylmenaquinol 8  (cytosol)
   Genes: (C4893_RS08310 or C4893_RS18975) and (C4893_RS18980 or C4893_RS08295)

29. Dimethyl sulfoxide reductase (Demethylmenaquinol 8) (DMSOR2), EC 1.8.5.3
   2-Demethylmenaquinol 8 + Dimethyl sulfoxide -> 2-Demethylmenaquinone 8 + Dimethyl sulfide + Water  (cytosol)
   Genes: C4893_RS16125 and C4893_RS16115 and C4893_RS16120

30. NADH dehydrogenase (demethylmenaquinone-8 & 0 protons) (NADH9), EC 1.6.5.3
   2-Demethylmenaquinone 8 + proton + Nicotinamide adenine dinucleotide - reduced -> 2-Demethylmenaquinol 8 + Nicotinamide adenine dinucleotide  (cytosol)
   Genes: C4893_RS18065

31. Dimethyl sulfoxide reductase (2-demethylmenaquinone), periplasmatic (DMSORdmqpp)
   2-Demethylmenaquinol 8 [cytosol] + Dimethyl sulfoxide [periplasm] -> 2-Demethylmenaquinone 8 [cytosol] + Dimethyl sulfide [periplasm] + Water [periplasm]

32. Trimethylamine N-oxide reductase (demethylmenaquinol 8) (TMAOR2), EC 1.6.6.9
   2-Demethylmenaquinol 8 + proton + Trimethylamine N-oxide -> 2-Demethylmenaquinone 8 + Water + trimethylamine  (cytosol)
   Genes: C4893_RS16125 and C4893_RS16115 and C4893_RS16120

33. NADH dehydrogenase (ubiquinone-8 ) (NADH5), EC 1.6.5.3
   proton + Nicotinamide adenine dinucleotide - reduced + Ubiquinone-8 -> Nicotinamide adenine dinucleotide + Ubiquinol-8  (cytosol)
   Genes: C4893_RS18065

34. NADH dehydrogenase (ubiquinone-8 & 3.5 protons), periplasmatic (NADH6pp)
   4.5 proton [cytosol] + Nicotinamide adenine dinucleotide - reduced [cytosol] + Ubiquinone-8 [cytosol] -> 3.5 proton [periplasm] + Nicotinamide adenine dinucleotide [cytosol] + Ubiquinol-8 [cytosol]

35. Nitrate reductase (Ubiquinol-8), periplasmatic (NO3R1pp)
   2 proton [cytosol] + Nitrate [cytosol] + Ubiquinol-8 [cytosol] -> Water [cytosol] + 2 proton [periplasm] + Nitrite [cytosol] + Ubiquinone-8 [cytosol]

36. Respiratory nitrate reductase, periplasmic (Ubiquinol), periplasmatic (NO3rPuqpp)
   Nitrate [periplasm] + Ubiquinol-8 [cytosol] -> Water [periplasm] + Nitrite [periplasm] + Ubiquinone-8 [cytosol]

Genes: C4893_RS16120, C4893_RS16125, C4893_RS16115, C4893_RS19165, C4893_RS03825, C4893_RS08310, C4893_RS18975, C4893_RS18980, C4893_RS08295, C4893_RS18065, C4893_RS03130